One subsystem of AGORA2 Streptococcus agalactiae GB00653, a genome-scale metabolic model of Streptococcus agalactiae GB00653, version 2.01: 16 reactions and 21 genes.

1. D-Arabinonate hydro-lyase
   D-Arabinonate ⇌ 2-Dehydro-3-deoxy-D-xylonate + H2O  (cytosol)
   Genes: WP_001270884.1

2. L-arabinitol:NADP oxidoreductase, EC 1.1.1.21
   L-arabinitol + NADP+ ⇌ L-arabinose + H+ + NADPH  (cytosol)
   Genes: SAG0336_RS113645

3. L-arabinose isomerase, EC 5.3.1.4
   L-arabinose ⇌ L-Ribulose  (cytosol)
   Genes: WP_001294263.1 or SAG0336_RS120345 or SAG0336_RS120515

4. GDP-L-galactose phosphorylase
   phosphate + GDP-L-galactose ⇌ D-galactopyranose 1-phosphate + GDP + H+  (cytosol)
   Genes: WP_001238956.1

5. ATP:D-galacturonate 1-phosphotransferase
   ATP + D-Galacturonate ⇌ ADP + D-Galacturonate 1-phosphate  (cytosol)
   Genes: udk [WP_001227823.1]

6. glucuronate isomerase (D-glucuronate), EC 5.3.1.12
   D-glucuronate ⇌ D-Fructuronate  (cytosol)
   Genes: WP_000885296.1 or SAG0336_RS117200

7. Mannonate oxidoreductase, EC 1.1.1.57
   D-Mannonate + NAD+ ⇌ D-Fructuronate + H+ + NADH  (cytosol)
   Genes: SAG0336_RS117210

8. glucuronate isomerase (D-galacturonate), EC 5.3.1.12
   D-Galacturonate ⇌ D-Tagaturonate  (cytosol)
   Genes: SAG0336_RS117200 or WP_000885296.1

9. D-mannonate hydrolyase, EC 4.2.1.8
   D-Mannonate → 2-Dehydro-3-deoxy-D-gluconate + H2O  (cytosol)
   Genes: WP_000426045.1 or SAG0336_RS117205

10. 2-dehydro-3-deoxygluconokinase, EC 2.7.1.178, 2.7.1.45
   2-Dehydro-3-deoxy-D-gluconate + ATP → 2-Dehydro-3-deoxy-D-gluconate 6-phosphate + ADP + H+  (cytosol)
   Genes: SAG0336_RS117180 or SAG0336_RS118170

11. L-ribulose-5-phosphate 3-epimerase, EC 5.1.3.22, 5.-.-.-
   L-Ribulose 5-phosphate ⇌ L-Xylulose 5-phosphate  (cytosol)
   Genes: 1154927.3.1582_38.peg

12. L-ribulose-phosphate 4-epimerase, EC 5.1.3.4
   L-Ribulose 5-phosphate ⇌ D-xylulose 5-phosphate(2-)  (cytosol)
   Genes: WP_001129979.1 or SAG0336_RS114350

13. Rhamnulose-1-phosphate aldolase (xylulose-1-phosphate), EC 4.1.2.19
   L-Xylulose 1-phosphate → Dihydroxyacetone phosphate + glycolaldehyde  (cytosol)
   Genes: SAG0336_RS114405

14. UDP galactose:undecaprenyl-phosphate galactose phosphotransferase
   Undecaprenyl phosphate + UDP-D-galactose(2-) ⇌ alpha-D-Galactosyl-diphosphoundecaprenol + UMP  (cytosol)
   Genes: SAG0336_RS112595

15. UDP-glucose 4,6-hydro-lyase (UDP-4-dehydro-6-deoxy-D-glucose-forming)
   UDPglucose ⇌ H2O + UDP-4-dehydro-6-deoxy-D-glucose  (cytosol)
   Genes: WP_000426045.1 or SAG0336_RS117205

16. xylose isomerase, EC 5.3.1.5
   aldehydo-D-xylose ⇌ D-xylulose  (cytosol)
   Genes: QOR44_RS02235 [WP_000148892.1] or SAG0336_RS121760

Genes: WP_001270884.1, SAG0336_RS113645, WP_001294263.1, SAG0336_RS120345, SAG0336_RS120515, SAG0336_RS117180, SAG0336_RS118170, WP_001238956.1, udk, WP_000885296.1, SAG0336_RS117200, SAG0336_RS117210, WP_000426045.1, SAG0336_RS117205, 1154927.3.1582_38.peg, WP_001129979.1, SAG0336_RS114350, SAG0336_RS114405, SAG0336_RS112595, QOR44_RS02235, SAG0336_RS121760

Subsystem: Pentose and glucuronate interconversions